A KEGG organism pathway
Organism: Pseudothermotoga thermarum (Prokaryotes > Bacteria > Thermotogota > Pseudothermotoga)
Genes are placed on KEGG's reference pathway by orthology. The organism may not use every step.
Only part of this genome's gene assignments is listed here.

## Reactions
  But-2-enoyl-[acyl-carrier protein] => Butyryl-[acp]. Butyryl-[acp] + NAD+ <=> But-2-enoyl-[acyl-carrier protein] + NADH + H+ (R04429, EC 1.3.1.9). Catalysed by enoyl-[acyl-carrier protein] reductase II: Theth_0818.
  trans-Hex-2-enoyl-[acp] => Hexanoyl-[acp]. Hexanoyl-[acp] + NAD+ <=> trans-Hex-2-enoyl-[acp] + NADH + H+ (R04955, EC 1.3.1.9). Catalysed by enoyl-[acyl-carrier protein] reductase II: Theth_0818.
  trans-Oct-2-enoyl-[acp] => Octanoyl-[acp]. Octanoyl-[acp] + NAD+ <=> trans-Oct-2-enoyl-[acp] + NADH + H+ (R04958, EC 1.3.1.9). Catalysed by enoyl-[acyl-carrier protein] reductase II: Theth_0818.
  trans-Dec-2-enoyl-[acp] => Decanoyl-[acp]. Decanoyl-[acp] + NAD+ <=> trans-Dec-2-enoyl-[acp] + NADH + H+ (R04961, EC 1.3.1.9). Catalysed by enoyl-[acyl-carrier protein] reductase II: Theth_0818.
  trans-Dodec-2-enoyl-[acp] => Dodecanoyl-[acyl-carrier protein]. Dodecanoyl-[acyl-carrier protein] + NAD+ <=> trans-Dodec-2-enoyl-[acp] + NADH + H+ (R04724, EC 1.3.1.9). Catalysed by enoyl-[acyl-carrier protein] reductase II: Theth_0818.
  trans-Tetradec-2-enoyl-[acp] => Tetradecanoyl-[acp]. Tetradecanoyl-[acp] + NAD+ <=> trans-Tetradec-2-enoyl-[acp] + NADH + H+ (R04966, EC 1.3.1.9). Catalysed by enoyl-[acyl-carrier protein] reductase II: Theth_0818.
  trans-Hexadec-2-enoyl-[acp] => Hexadecanoyl-[acp]. Hexadecanoyl-[acp] + NAD+ <=> trans-Hexadec-2-enoyl-[acp] + NADH + H+ (R04969, EC 1.3.1.9). Catalysed by enoyl-[acyl-carrier protein] reductase II: Theth_0818.
  3-Oxohexanoyl-CoA <=> Butanoyl-CoA + Acetyl-CoA. Acetyl-CoA + Butanoyl-CoA <=> CoA + 3-Oxohexanoyl-CoA (R01177, EC 2.3.1.9). Catalysed by acetyl-CoA C-acetyltransferase: Theth_1248.
  Acetoacetyl-CoA <=> Acetyl-CoA. 2 Acetyl-CoA <=> CoA + Acetoacetyl-CoA (R00238, EC 2.3.1.9). Catalysed by acetyl-CoA C-acetyltransferase: Theth_1248.
  (2E)-Octadecenoyl-[acp] => Octadecanoyl-[acyl-carrier protein]. (2E)-Octadecenoyl-[acp] + NADH + H+ <=> Octadecanoyl-[acyl-carrier protein] + NAD+ (R07765, EC 1.3.1.9). Catalysed by enoyl-[acyl-carrier protein] reductase II: Theth_0818.

This pathway is Fatty acid metabolism - Pseudothermotoga thermarum.
KEGG pathway tta01212
Class: Pathway map

## Modules complete in this genome
  Fatty acid biosynthesis, elongation (M00083)
